Transport reactions in Homo sapiens (part 6 of 20)
Subsystem of blankName (saracardoso/Metabolic_Models), a genome-scale metabolic model of Homo sapiens. It holds 4034 reactions and 586 genes.

- isoleucine [extracellular] + Na+ [extracellular] + valine [cytosol] → isoleucine [cytosol] + Na+ [cytosol] + valine [extracellular]. MAR05824, encoded by SLC7A6. PMID 14770309, 14770310.
- isoleucine [cytosol] + leucine [extracellular] + Na+ [extracellular] → isoleucine [extracellular] + leucine [cytosol] + Na+ [cytosol]. MAR05736, encoded by SLC7A6. PMID 14770309, 14770310.
- isoleucine [extracellular] + Na+ [extracellular] + threonine [cytosol] → isoleucine [cytosol] + Na+ [cytosol] + threonine [extracellular]. MAR05825, encoded by SLC7A6. PMID 14770309, 14770310.
- isoleucine [cytosol] + Na+ [extracellular] + proline [extracellular] → isoleucine [extracellular] + Na+ [cytosol] + proline [cytosol]. MAR05751, encoded by SLC7A6. PMID 14770309, 14770310.
- isoleucine [extracellular] + lysine [cytosol] + Na+ [extracellular] → isoleucine [cytosol] + lysine [extracellular] + Na+ [cytosol]. MAR05902, encoded by SLC7A6. PMID 14770309, 14770310.
- isoleucine [cytosol] + Na+ [extracellular] + valine [extracellular] → isoleucine [extracellular] + Na+ [cytosol] + valine [cytosol]. MAR05781, encoded by SLC7A6. PMID 14770309, 14770310.
- isoleucine [extracellular] + Na+ [extracellular] + ornithine [cytosol] → isoleucine [cytosol] + Na+ [cytosol] + ornithine [extracellular]. MAR05904, encoded by SLC7A6. PMID 14770309, 14770310.
- isoleucine [cytosol] + Na+ [extracellular] + threonine [extracellular] → isoleucine [extracellular] + Na+ [cytosol] + threonine [cytosol]. MAR05796, encoded by SLC7A6. PMID 14770309, 14770310.
- chloride [extracellular] + isoleucine [extracellular] + 2 Na+ [extracellular] → chloride [cytosol] + isoleucine [cytosol] + 2 Na+ [cytosol]. MAR09594, encoded by SLC6A9 or SLC6A14. Closed in the default model.
- isoleucine [cytosol] + lysine [extracellular] → isoleucine [extracellular] + lysine [cytosol]. MAR05922, encoded by SLC7A9 and SLC7A6 and SLC3A1. PMID 14770309, 14770310. Closed in the default model.
- chloride [extracellular] + isoleucine [extracellular] + Na+ [extracellular] → chloride [cytosol] + isoleucine [cytosol] + Na+ [cytosol]. Iso-Leucine Transport by B0At3, encoded by CLTRN and SLC6A18. Closed in the default model.
- isoleucine [cytosol] + ornithine [extracellular] → isoleucine [extracellular] + ornithine [cytosol]. MAR05954, encoded by SLC7A9 and SLC7A6 and SLC3A1. PMID 14770309, 14770310. Closed in the default model.
- Na+ [extracellular] + ornithine [cytosol] + serine [extracellular] → Na+ [cytosol] + ornithine [extracellular] + serine [cytosol]. MAR05844, encoded by SLC7A6. PMID 14770309, 14770310.
- ornithine [extracellular] → ornithine [cytosol]. MAR05094, encoded by SLC7A2 or SLC38A4 or SLC7A1 or SLC7A3. PMID 14770310, 11004451, 15465786, 16082501, 17466261, 7718542, 10049700, 10072483, 10391915, 10574970, 11311135, 11389679, 11557028, 11564694, 11742812, 11827462, 12117417, 12824232, 14574404, 7690540, 9751058, 9759917, 12883891, 16288981, 1904693, 4424190, 6432599, 9868191. Closed in the default model.
- methionine [extracellular] + Na+ [extracellular] + ornithine [cytosol] → methionine [cytosol] + Na+ [cytosol] + ornithine [extracellular]. MAR05849, encoded by SLC7A6. PMID 14770309, 14770310.
- methionine [cytosol] + serine [extracellular] ⇌ methionine [extracellular] + serine [cytosol]. MAR05500, encoded by SLC7A5. PMID 14770309, 14770310.
- methionine [cytosol] + tryptophan [extracellular] ⇌ methionine [extracellular] + tryptophan [cytosol]. MAR05512, encoded by SLC7A5. PMID 14770309, 14770310.
- methionine [cytosol] + phenylalanine [extracellular] ⇌ methionine [extracellular] + phenylalanine [cytosol]. MAR05513, encoded by SLC7A5. PMID 14770309, 14770310.
- methionine [cytosol] + tyrosine [extracellular] ⇌ methionine [extracellular] + tyrosine [cytosol]. MAR05514, encoded by SLC7A5. PMID 14770309, 14770310.
- methionine [cytosol] + proline [extracellular] ⇌ methionine [extracellular] + proline [cytosol]. MAR05517, encoded by SLC7A5. PMID 14770309, 14770310.
- methionine [cytosol] + valine [extracellular] ⇌ methionine [extracellular] + valine [cytosol]. MAR05519, encoded by SLC7A5. PMID 14770309, 14770310.
- methionine [cytosol] + threonine [extracellular] ⇌ methionine [extracellular] + threonine [cytosol]. MAR05520, encoded by SLC7A5. PMID 14770309, 14770310.
- methionine [extracellular] + Na+ [extracellular] + serine [cytosol] → methionine [cytosol] + Na+ [cytosol] + serine [extracellular]. MAR05650, encoded by SLC7A6 or SLC7A5. PMID 14770309, 14770310.
- methionine [cytosol] + Na+ [extracellular] + serine [extracellular] → methionine [extracellular] + Na+ [cytosol] + serine [cytosol]. MAR05635, encoded by SLC7A6 or SLC7A5. PMID 14770309, 14770310.
- methionine [extracellular] + Na+ [extracellular] + tryptophan [cytosol] → methionine [cytosol] + Na+ [cytosol] + tryptophan [extracellular]. MAR05651, encoded by SLC7A6 or SLC7A5. PMID 14770309, 14770310.
- methionine [cytosol] + Na+ [extracellular] + tryptophan [extracellular] → methionine [extracellular] + Na+ [cytosol] + tryptophan [cytosol]. MAR05666, encoded by SLC7A6 or SLC7A5. PMID 14770309, 14770310.
- methionine [extracellular] + Na+ [extracellular] + phenylalanine [cytosol] → methionine [cytosol] + Na+ [cytosol] + phenylalanine [extracellular]. MAR05652, encoded by SLC7A6 or SLC7A5. PMID 14770309, 14770310.
- methionine [cytosol] + Na+ [extracellular] + phenylalanine [extracellular] → methionine [extracellular] + Na+ [cytosol] + phenylalanine [cytosol]. MAR05681, encoded by SLC7A6. PMID 14770309, 14770310.
- methionine [extracellular] + Na+ [extracellular] + tyrosine [cytosol] → methionine [cytosol] + Na+ [cytosol] + tyrosine [extracellular]. MAR05653, encoded by SLC7A6 or SLC7A5. PMID 14770309, 14770310.
- methionine [cytosol] + Na+ [extracellular] + tyrosine [extracellular] → methionine [extracellular] + Na+ [cytosol] + tyrosine [cytosol]. MAR05696, encoded by SLC7A6. PMID 14770309, 14770310.
- leucine [cytosol] + methionine [extracellular] + Na+ [extracellular] → leucine [extracellular] + methionine [cytosol] + Na+ [cytosol]. MAR05655, encoded by SLC7A6 or SLC7A5. PMID 14770309, 14770310.
- leucine [extracellular] + Na+ [extracellular] + serine [cytosol] → leucine [cytosol] + Na+ [cytosol] + serine [extracellular]. MAR05725, encoded by SLC7A6. PMID 14770309, 14770310.
- leucine [cytosol] + phenylalanine [extracellular] → leucine [extracellular] + phenylalanine [cytosol]. MAR05535, encoded by SLC7A5 or ABCA1. PMID 14770309, 14770310. Closed in the default model.
- leucine [extracellular] + methionine [cytosol] + Na+ [extracellular] → leucine [cytosol] + methionine [extracellular] + Na+ [cytosol]. MAR05726, encoded by SLC7A6. PMID 14770309, 14770310.
- leucine [cytosol] + Na+ [extracellular] + serine [extracellular] → leucine [extracellular] + Na+ [cytosol] + serine [cytosol]. MAR05640, encoded by SLC7A6 or SLC7A5. PMID 14770309, 14770310.
- leucine [extracellular] + Na+ [extracellular] + tryptophan [cytosol] → leucine [cytosol] + Na+ [cytosol] + tryptophan [extracellular]. MAR05727, encoded by SLC7A6. PMID 14770309, 14770310.
- leucine [cytosol] + Na+ [extracellular] + tryptophan [extracellular] → leucine [extracellular] + Na+ [cytosol] + tryptophan [cytosol]. MAR05670, encoded by SLC7A6 or SLC7A5. PMID 14770309, 14770310.
- leucine [extracellular] + Na+ [extracellular] + phenylalanine [cytosol] → leucine [cytosol] + Na+ [cytosol] + phenylalanine [extracellular]. MAR05728, encoded by SLC7A6. PMID 14770309, 14770310.
- leucine [cytosol] + Na+ [extracellular] + phenylalanine [extracellular] → leucine [extracellular] + Na+ [cytosol] + phenylalanine [cytosol]. MAR05685, encoded by SLC7A6. PMID 14770309, 14770310.
- leucine [extracellular] + Na+ [extracellular] + tyrosine [cytosol] → leucine [cytosol] + Na+ [cytosol] + tyrosine [extracellular]. MAR05729, encoded by SLC7A6. PMID 14770309, 14770310.
- leucine [cytosol] + Na+ [extracellular] + tyrosine [extracellular] → leucine [extracellular] + Na+ [cytosol] + tyrosine [cytosol]. MAR05700, encoded by SLC7A6. PMID 14770309, 14770310.
- leucine [extracellular] + Na+ [extracellular] + proline [cytosol] → leucine [cytosol] + Na+ [cytosol] + proline [extracellular]. MAR05731, encoded by SLC7A6. PMID 14770309, 14770310.
- leucine [cytosol] + Na+ [extracellular] + proline [extracellular] → leucine [extracellular] + Na+ [cytosol] + proline [cytosol]. MAR05746, encoded by SLC7A6. PMID 14770309, 14770310.
- leucine [extracellular] + Na+ [extracellular] + valine [cytosol] → leucine [cytosol] + Na+ [cytosol] + valine [extracellular]. MAR05733, encoded by SLC7A6. PMID 14770309, 14770310.
- leucine [cytosol] + Na+ [extracellular] + valine [extracellular] → leucine [extracellular] + Na+ [cytosol] + valine [cytosol]. MAR05776, encoded by SLC7A6. PMID 14770309, 14770310.
- leucine [extracellular] + Na+ [extracellular] + threonine [cytosol] → leucine [cytosol] + Na+ [cytosol] + threonine [extracellular]. MAR05734, encoded by SLC7A6. PMID 14770309, 14770310.
- leucine [cytosol] + Na+ [extracellular] + threonine [extracellular] → leucine [extracellular] + Na+ [cytosol] + threonine [cytosol]. MAR05791, encoded by SLC7A6. PMID 14770309, 14770310.
- leucine [extracellular] + Na+ [extracellular] + ornithine [cytosol] → leucine [cytosol] + Na+ [cytosol] + ornithine [extracellular]. MAR05874, encoded by SLC7A6. PMID 14770309, 14770310.
- leucine [cytosol] + ornithine [extracellular] → leucine [extracellular] + ornithine [cytosol]. MAR05948, encoded by SLC7A9 and SLC7A6 and SLC3A1. PMID 14770309, 14770310. Closed in the default model.
- chloride [extracellular] + leucine [extracellular] + 2 Na+ [extracellular] → chloride [cytosol] + leucine [cytosol] + 2 Na+ [cytosol]. MAR09595, encoded by SLC6A9 or SLC6A14. Closed in the default model.
- leucine [cytosol] + H+ [inner mitochondria] → H+ [mitochondria] + leucine [mitochondria]. MAR05109, no gene assigned. Closed in the default model.
- leucine [cytosol] ⇌ leucine [mitochondria]. Transport of L-Leucine, Mitochondrial (EC 1.1.1.28), no gene assigned. PMID 11004451.
- L-dopa [extracellular] + leucine [cytosol] → L-dopa [cytosol] + leucine [extracellular]. Transport of 3, 4-Dihydroxy-L-Phenylalanine by Lat1 in Association with 4F2Hc, Across the Apical Surface of the Membranes, encoded by SLC7A5 and SLC3A2. PMID 19035290, 12634921, 11901210.
- L-dopa [cytosol] → L-dopa [extracellular]. MAR08081, encoded by SLC16A10. Closed in the default model.
- chloride [extracellular] + leucine [extracellular] + Na+ [extracellular] → chloride [cytosol] + leucine [cytosol] + Na+ [cytosol]. Leucine Transport by B0At3, encoded by CLTRN and SLC6A18. Closed in the default model.
- cystine [extracellular] + leucine [cytosol] → cystine [cytosol] + leucine [extracellular]. Transport of L-Cystine in Exchange of L-Leucine by B0, +At Transporter, encoded by SLC7A9 and SLC3A1. PMID 10958334, 19184091, 18195088, 11546643. Closed in the default model.
- leucine [cytosol] + 3-Methylhistidine [extracellular] ⇌ leucine [extracellular] + 3-Methylhistidine [cytosol]. Transport of Methyl-Histidine by System L Transport (Lat1) (EC 3.1.1.4), no gene assigned. PMID 2506342.
- leucine [cytosol] + 3-O-methyldopa [extracellular] ⇌ 3-O-methyldopa [cytosol] + leucine [extracellular]. Transport of 3-O-Methyldopa, no gene assigned. PMID 2095572.
- 3-O-methyldopa [cytosol] → 3-O-methyldopa [mitochondria]. Transport of 3-Methoxy-Tyrosine into Mitochondrial, no gene assigned. Closed in the default model.
- Na+ [cytosol] + 3-Methylhistidine [cytosol] → Na+ [extracellular] + 3-Methylhistidine [extracellular]. Transport of Methyl-Histidine by System N Transport (EC 3.1.1.4), no gene assigned. PMID 2506342. Closed in the default model.
- phenylalanine [cytosol] + 3-Methylhistidine [extracellular] → phenylalanine [extracellular] + 3-Methylhistidine [cytosol]. Transport of Methyl-Histidine by System L Transport (Lat2) (EC 3.1.1.4), no gene assigned. PMID 2506342. Closed in the default model.
- Na+ [extracellular] + phenylalanine [extracellular] → Na+ [cytosol] + phenylalanine [cytosol]. MAR05319, encoded by SLC7A2 or SLC38A1 or SLC38A2 or SLC38A4 or SLC7A1 or SLC7A3 or SLC6A19 or SLC6A14. Closed in the default model.
- phenylalanine [cytosol] → phenylalanine [extracellular]. MAR05082, encoded by (SLC7A8 and SLC3A2) or SLC7A2 or SLC7A5 or SLC16A10 or SLC36A1 or SLC7A1 or SLC43A1 or SLC7A7 or SLC7A3 or SLC43A2. PMID 12930836, 16288981, 911815, 10049700, 10574970, 11389679, 11557028, 11564694, 12824232, 14574404. Closed in the default model.
- phenylalanine [cytosol] + serine [extracellular] ⇌ phenylalanine [extracellular] + serine [cytosol]. MAR05502, encoded by SLC7A5. PMID 14770309, 14770310.
- phenylalanine [cytosol] + tryptophan [extracellular] ⇌ phenylalanine [extracellular] + tryptophan [cytosol]. MAR05523, encoded by SLC7A5. PMID 14770309, 14770310.
- Na+ [extracellular] + phenylalanine [extracellular] + serine [cytosol] → Na+ [cytosol] + phenylalanine [cytosol] + serine [extracellular]. MAR05680, encoded by SLC7A6. PMID 14770309, 14770310.
- phenylalanine [cytosol] + tyrosine [extracellular] → phenylalanine [extracellular] + tyrosine [cytosol]. MAR05533, encoded by SLC7A5 or ABCA1. PMID 14770309, 14770310. Closed in the default model.
- Na+ [extracellular] + phenylalanine [extracellular] + tryptophan [cytosol] → Na+ [cytosol] + phenylalanine [cytosol] + tryptophan [extracellular]. MAR05682, encoded by SLC7A6. PMID 14770309, 14770310.
- phenylalanine [cytosol] + proline [extracellular] → phenylalanine [extracellular] + proline [cytosol]. MAR05536, encoded by SLC7A5 or ABCA1. PMID 14770309, 14770310. Closed in the default model.
- Na+ [extracellular] + phenylalanine [extracellular] + tyrosine [cytosol] → Na+ [cytosol] + phenylalanine [cytosol] + tyrosine [extracellular]. MAR05683, encoded by SLC7A6. PMID 14770309, 14770310.
- phenylalanine [cytosol] + valine [extracellular] → phenylalanine [extracellular] + valine [cytosol]. MAR05538, encoded by SLC7A5 or ABCA1. PMID 14770309, 14770310. Closed in the default model.
- Na+ [extracellular] + phenylalanine [extracellular] + proline [cytosol] → Na+ [cytosol] + phenylalanine [cytosol] + proline [extracellular]. MAR05686, encoded by SLC7A6. PMID 14770309, 14770310.
- phenylalanine [cytosol] + threonine [extracellular] → phenylalanine [extracellular] + threonine [cytosol]. MAR05539, encoded by SLC7A5 or ABCA1. PMID 14770309, 14770310. Closed in the default model.
- Na+ [extracellular] + phenylalanine [extracellular] + valine [cytosol] → Na+ [cytosol] + phenylalanine [cytosol] + valine [extracellular]. MAR05688, encoded by SLC7A6. PMID 14770309, 14770310.
- Na+ [extracellular] + phenylalanine [cytosol] + serine [extracellular] → Na+ [cytosol] + phenylalanine [extracellular] + serine [cytosol]. MAR05637, encoded by SLC7A6 or SLC7A5. PMID 14770309, 14770310.
- Na+ [extracellular] + phenylalanine [extracellular] + threonine [cytosol] → Na+ [cytosol] + phenylalanine [cytosol] + threonine [extracellular]. MAR05689, encoded by SLC7A6. PMID 14770309, 14770310.
- Na+ [extracellular] + phenylalanine [cytosol] + tryptophan [extracellular] → Na+ [cytosol] + phenylalanine [extracellular] + tryptophan [cytosol]. MAR05667, encoded by SLC7A6 or SLC7A5. PMID 14770309, 14770310.
- Na+ [extracellular] + ornithine [cytosol] + phenylalanine [extracellular] → Na+ [cytosol] + ornithine [extracellular] + phenylalanine [cytosol]. MAR05859, encoded by SLC7A6. PMID 14770309, 14770310.
- ornithine [extracellular] + serine [cytosol] → ornithine [cytosol] + serine [extracellular]. MAR05942, encoded by SLC7A9 and SLC7A6 and SLC3A1. PMID 14770309, 14770310. Closed in the default model.
- Na+ [extracellular] + ornithine [cytosol] + tryptophan [extracellular] → Na+ [cytosol] + ornithine [extracellular] + tryptophan [cytosol]. MAR05854, encoded by SLC7A6. PMID 14770309, 14770310.
- methionine [cytosol] + ornithine [extracellular] → methionine [extracellular] + ornithine [cytosol]. MAR05943, encoded by SLC7A9 and SLC7A6 and SLC3A1. PMID 14770309, 14770310. Closed in the default model.
- methionine [extracellular] + Na+ [extracellular] + proline [cytosol] → methionine [cytosol] + Na+ [cytosol] + proline [extracellular]. MAR05656, encoded by SLC7A6 or SLC7A5. PMID 14770309, 14770310.
- methionine [cytosol] + Na+ [extracellular] + proline [extracellular] → methionine [extracellular] + Na+ [cytosol] + proline [cytosol]. MAR05741, encoded by SLC7A6. PMID 14770309, 14770310.
- methionine [extracellular] + Na+ [extracellular] + valine [cytosol] → methionine [cytosol] + Na+ [cytosol] + valine [extracellular]. MAR05658, encoded by SLC7A6 or SLC7A5. PMID 14770309, 14770310.
- methionine [cytosol] + Na+ [extracellular] + valine [extracellular] → methionine [extracellular] + Na+ [cytosol] + valine [cytosol]. MAR05771, encoded by SLC7A6. PMID 14770309, 14770310.
- methionine [extracellular] + Na+ [extracellular] + threonine [cytosol] → methionine [cytosol] + Na+ [cytosol] + threonine [extracellular]. MAR05659, encoded by SLC7A6 or SLC7A5. PMID 14770309, 14770310.
- methionine [cytosol] + Na+ [extracellular] + threonine [extracellular] → methionine [extracellular] + Na+ [cytosol] + threonine [cytosol]. MAR05786, encoded by SLC7A6. PMID 14770309, 14770310.
- chloride [extracellular] + methionine [extracellular] + 2 Na+ [extracellular] → chloride [cytosol] + methionine [cytosol] + 2 Na+ [cytosol]. MAR09597, encoded by SLC6A9 or SLC6A14. Closed in the default model.
- methionine [cytosol] → methionine [mitochondria]. MAR05112, no gene assigned. PMID 911815, 12930836, 16288981. Closed in the default model.
- chloride [extracellular] + methionine [extracellular] + Na+ [extracellular] → chloride [cytosol] + methionine [cytosol] + Na+ [cytosol]. Methionine Transport by B0At3, encoded by CLTRN and SLC6A18. Closed in the default model.
- serine [cytosol] + threonine [extracellular] ⇌ serine [extracellular] + threonine [cytosol]. MAR05509, encoded by SLC7A5. PMID 14770309, 14770310.
- serine [extracellular] → serine [cytosol]. MAR05079, encoded by (SLC7A8 and SLC3A2) or SLC7A2 or SLC7A5 or SLC36A1 or SLC7A10 or SLC7A1 or SLC43A1 or SLC7A7 or SLC7A3 or SLC43A2. PMID 12930836, 16288981, 911815, 10049700, 10574970, 11389679, 11557028, 11564694, 12824232, 14574404. Closed in the default model.
- serine [cytosol] + tryptophan [extracellular] ⇌ serine [extracellular] + tryptophan [cytosol]. MAR05501, encoded by SLC7A5. PMID 14770309, 14770310.
- serine [cytosol] + tyrosine [extracellular] ⇌ serine [extracellular] + tyrosine [cytosol]. MAR05503, encoded by SLC7A5. PMID 14770309, 14770310.
- proline [cytosol] + serine [extracellular] ⇌ proline [extracellular] + serine [cytosol]. MAR05506, encoded by SLC7A5. PMID 14770309, 14770310.
- Na+ [extracellular] + proline [extracellular] → Na+ [cytosol] + proline [cytosol]. MAR05322, encoded by SLC6A7 or SLC6A15 or SLC38A1 or SLC38A2 or SLC38A4 or SLC6A20. PMID 12845534, 10823827, 11452978, 15632147. Closed in the default model.
- proline [cytosol] → proline [extracellular]. MAR05087, encoded by SLC7A2 or SLC7A8 or SLC7A5 or SLC36A1 or SLC7A1 or SLC43A1 or SLC7A7 or SLC7A3 or SLC43A2. PMID 12930836, 16288981, 911815, 10049700, 10574970, 11389679, 11557028, 11564694, 12824232, 14574404. Closed in the default model.
- proline [cytosol] + tyrosine [extracellular] ⇌ proline [extracellular] + tyrosine [cytosol]. MAR05544, encoded by SLC7A5. PMID 14770309, 14770310.
- proline [cytosol] + valine [extracellular] ⇌ proline [extracellular] + valine [cytosol]. MAR05564, encoded by SLC7A5. PMID 14770309, 14770310.
- proline [cytosol] + threonine [extracellular] ⇌ proline [extracellular] + threonine [cytosol]. MAR05565, encoded by SLC7A5. PMID 14770309, 14770310.
- Na+ [extracellular] + proline [extracellular] + serine [cytosol] → Na+ [cytosol] + proline [cytosol] + serine [extracellular]. MAR05740, encoded by SLC7A6. PMID 14770309, 14770310.
- proline [cytosol] + tryptophan [extracellular] → proline [extracellular] + tryptophan [cytosol]. MAR05527, encoded by SLC7A5 or ABCA1. PMID 14770309, 14770310. Closed in the default model.
- Na+ [extracellular] + proline [extracellular] + tryptophan [cytosol] → Na+ [cytosol] + proline [cytosol] + tryptophan [extracellular]. MAR05742, encoded by SLC7A6. PMID 14770309, 14770310.
- Na+ [extracellular] + proline [cytosol] + serine [extracellular] → Na+ [cytosol] + proline [extracellular] + serine [cytosol]. MAR05641, encoded by SLC7A6 or SLC7A5. PMID 14770309, 14770310.
- Na+ [extracellular] + phenylalanine [cytosol] + proline [extracellular] → Na+ [cytosol] + phenylalanine [extracellular] + proline [cytosol]. MAR05743, encoded by SLC7A6. PMID 14770309, 14770310.
- chloride [extracellular] + 2 Na+ [extracellular] + phenylalanine [extracellular] → chloride [cytosol] + 2 Na+ [cytosol] + phenylalanine [cytosol]. Transport of L-Phenylalanine by Atb0 Transporter, encoded by SLC6A14. PMID 18195088. Closed in the default model.
- Na+ [extracellular] + phenylalanine [cytosol] + tyrosine [extracellular] → Na+ [cytosol] + phenylalanine [extracellular] + tyrosine [cytosol]. MAR05698, encoded by SLC7A6. PMID 14770309, 14770310.
- arginine [cytosol] + H+ [extracellular] + phenylalanine [extracellular] → arginine [extracellular] + H+ [cytosol] + phenylalanine [cytosol]. Transport of Phenylalanine by Y+Lat1 Or Y+Lat2 with Symport of H, encoded by (SLC7A6 and SLC3A2) or (SLC7A7 and SLC3A2). PMID 11546643, 18195088.
- Na+ [extracellular] + phenylalanine [cytosol] + valine [extracellular] → Na+ [cytosol] + phenylalanine [extracellular] + valine [cytosol]. MAR05773, encoded by SLC7A6. PMID 14770309, 14770310.
- chloride [extracellular] + Na+ [extracellular] + phenylalanine [extracellular] → chloride [cytosol] + Na+ [cytosol] + phenylalanine [cytosol]. Phenylalanine Transport by B0At3, encoded by CLTRN and SLC6A18. Closed in the default model.
- Na+ [extracellular] + phenylalanine [cytosol] + threonine [extracellular] → Na+ [cytosol] + phenylalanine [extracellular] + threonine [cytosol]. MAR05788, encoded by SLC7A6. PMID 14770309, 14770310.
- threonine [cytosol] + tryptophan [extracellular] → threonine [extracellular] + tryptophan [cytosol]. MAR05530, encoded by SLC7A5 or ABCA1. PMID 14770309, 14770310. Closed in the default model.
- threonine [extracellular] → threonine [cytosol]. MAR05091, encoded by (SLC7A8 and SLC3A2) or SLC7A2 or SLC7A5 or SLC36A1 or SLC7A10 or SLC7A1 or SLC43A1 or SLC7A7 or SLC7A3 or SLC43A2. PMID 12930836, 16288981, 911815, 10049700, 10574970, 11389679, 11557028, 11564694, 12824232, 14574404. Closed in the default model.
- threonine [cytosol] + tyrosine [extracellular] ⇌ threonine [extracellular] + tyrosine [cytosol]. MAR05547, encoded by SLC7A5 or SLC4A5. PMID 14770309, 14770310.
- Na+ [extracellular] + threonine [extracellular] → Na+ [cytosol] + threonine [cytosol]. MAR05326, encoded by SLC6A15 or SLC38A1 or SLC38A2 or SLC38A4 or SLC6A14. PMID 12845534, 10823827, 11452978, 15632147. Closed in the default model.
- threonine [cytosol] + valine [extracellular] ⇌ threonine [extracellular] + valine [cytosol]. MAR05572, encoded by SLC7A5. PMID 14770309, 14770310.
- Na+ [extracellular] + serine [cytosol] + threonine [extracellular] → Na+ [cytosol] + serine [extracellular] + threonine [cytosol]. MAR05785, encoded by SLC7A6 or SLC1A5 or SLC1A4. PMID 14770309, 14770310.
- serine [cytosol] + valine [extracellular] ⇌ serine [extracellular] + valine [cytosol]. MAR05508, encoded by SLC7A5. PMID 14770309, 14770310.
- Na+ [extracellular] + serine [extracellular] + tryptophan [cytosol] → Na+ [cytosol] + serine [cytosol] + tryptophan [extracellular]. MAR05636, encoded by SLC7A6 or SLC7A5. PMID 14770309, 14770310.
- Na+ [extracellular] + serine [cytosol] + tryptophan [extracellular] → Na+ [cytosol] + serine [extracellular] + tryptophan [cytosol]. MAR05665, encoded by SLC7A6 or SLC7A5. PMID 14770309, 14770310.
- Na+ [extracellular] + serine [extracellular] + tyrosine [cytosol] → Na+ [cytosol] + serine [cytosol] + tyrosine [extracellular]. MAR05638, encoded by SLC7A6 or SLC7A5. PMID 14770309, 14770310.
- Na+ [extracellular] + serine [cytosol] + tyrosine [extracellular] → Na+ [cytosol] + serine [extracellular] + tyrosine [cytosol]. MAR05695, encoded by SLC7A6. PMID 14770309, 14770310.
- Na+ [extracellular] + serine [extracellular] + valine [cytosol] → Na+ [cytosol] + serine [cytosol] + valine [extracellular]. MAR05643, encoded by SLC7A6 or SLC7A5. PMID 14770309, 14770310.
- Na+ [extracellular] + serine [cytosol] + valine [extracellular] → Na+ [cytosol] + serine [extracellular] + valine [cytosol]. MAR05770, encoded by SLC7A6. PMID 14770309, 14770310.
- Na+ [extracellular] + serine [extracellular] + threonine [cytosol] → Na+ [cytosol] + serine [cytosol] + threonine [extracellular]. MAR05644, encoded by SLC7A6 or SLC1A5 or SLC1A4. PMID 14770309, 14770310.
- cystine [extracellular] + serine [cytosol] → cystine [cytosol] + serine [extracellular]. MAR08687, encoded by SLC7A9 and SLC7A6 and SLC3A1. Closed in the default model.
- H+ [extracellular] + serine [extracellular] → H+ [cytosol] + serine [cytosol]. MAR06374, encoded by SLC36A1 or SLC36A4 or SLC36A3 or SLC36A2. PMID 12748860. Closed in the default model.
- serine [cytosol] → serine [mitochondria]. MAR05114, encoded by SFXN1 or SFXN3. PMID 30442778.
- serine [cytosol] → serine [peroxisome]. MAR04468, no gene assigned. Closed in the default model.
- Na+ [extracellular] + serine [extracellular] → Na+ [cytosol] + serine [cytosol]. MAR06375, encoded by SLC6A15 or SLC38A1 or SLC38A2 or SLC38A4 or SLC6A19 or SLC6A14. PMID 12845534, 10823827, 11452978, 15632147. Closed in the default model.
- H+ [cytosol] + Na+ [extracellular] + serine [extracellular] → H+ [extracellular] + Na+ [cytosol] + serine [cytosol]. MAR06381, encoded by SLC38A5 or SLC38A1 or SLC38A2 or SLC38A4 or SLC6A14. PMID 12845534. Closed in the default model.
- H+ [cytosol] + 2 Na+ [extracellular] + serine [extracellular] → H+ [extracellular] + 2 Na+ [cytosol] + serine [cytosol]. MAR08735, encoded by SLC38A5.
- chloride [extracellular] + 2 Na+ [extracellular] + serine [extracellular] → chloride [cytosol] + 2 Na+ [cytosol] + serine [cytosol]. MAR09600, encoded by SLC6A9 or SLC6A14. Closed in the default model.
- chloride [extracellular] + Na+ [extracellular] + serine [extracellular] → chloride [cytosol] + Na+ [cytosol] + serine [cytosol]. Serine Transport by B0At3, encoded by CLTRN and SLC6A18. Closed in the default model.
- Na+ [extracellular] + threonine [extracellular] + tryptophan [cytosol] → Na+ [cytosol] + threonine [cytosol] + tryptophan [extracellular]. MAR05787, encoded by SLC7A6. PMID 14770309, 14770310.
- Na+ [extracellular] + threonine [cytosol] + tryptophan [extracellular] → Na+ [cytosol] + threonine [extracellular] + tryptophan [cytosol]. MAR05674, encoded by SLC7A6 or SLC7A5. PMID 14770309, 14770310.
- Na+ [extracellular] + threonine [extracellular] + tyrosine [cytosol] → Na+ [cytosol] + threonine [cytosol] + tyrosine [extracellular]. MAR05789, encoded by SLC7A6. PMID 14770309, 14770310.
- Na+ [extracellular] + threonine [cytosol] + tyrosine [extracellular] → Na+ [cytosol] + threonine [extracellular] + tyrosine [cytosol]. MAR05704, encoded by SLC7A6. PMID 14770309, 14770310.
- Na+ [extracellular] + proline [cytosol] + threonine [extracellular] → Na+ [cytosol] + proline [extracellular] + threonine [cytosol]. MAR05792, encoded by SLC7A6. PMID 14770309, 14770310.
- Na+ [extracellular] + proline [extracellular] + tyrosine [cytosol] → Na+ [cytosol] + proline [cytosol] + tyrosine [extracellular]. MAR05744, encoded by SLC7A6. PMID 14770309, 14770310.
- Na+ [extracellular] + proline [cytosol] + tryptophan [extracellular] → Na+ [cytosol] + proline [extracellular] + tryptophan [cytosol]. MAR05671, encoded by SLC7A6 or SLC7A5. PMID 14770309, 14770310.
- Na+ [extracellular] + proline [extracellular] + valine [cytosol] → Na+ [cytosol] + proline [cytosol] + valine [extracellular]. MAR05748, encoded by SLC7A6. PMID 14770309, 14770310.
- Na+ [extracellular] + proline [cytosol] + tyrosine [extracellular] → Na+ [cytosol] + proline [extracellular] + tyrosine [cytosol]. MAR05701, encoded by SLC7A6. PMID 14770309, 14770310.
- Na+ [extracellular] + proline [extracellular] + threonine [cytosol] → Na+ [cytosol] + proline [cytosol] + threonine [extracellular]. MAR05749, encoded by SLC7A6. PMID 14770309, 14770310.
- Na+ [extracellular] + proline [cytosol] + valine [extracellular] → Na+ [cytosol] + proline [extracellular] + valine [cytosol]. MAR05777, encoded by SLC7A6. PMID 14770309, 14770310.
- Na+ [extracellular] + ornithine [cytosol] + proline [extracellular] → Na+ [cytosol] + ornithine [extracellular] + proline [cytosol]. MAR05879, encoded by SLC7A6. PMID 14770309, 14770310.
- ornithine [extracellular] + tryptophan [cytosol] → ornithine [cytosol] + tryptophan [extracellular]. MAR05944, encoded by SLC7A9 and SLC7A6 and SLC3A1. PMID 14770309, 14770310. Closed in the default model.
- Na+ [extracellular] + ornithine [cytosol] + tyrosine [extracellular] → Na+ [cytosol] + ornithine [extracellular] + tyrosine [cytosol]. MAR05864, encoded by SLC7A6. PMID 14770309, 14770310.
- ornithine [extracellular] + phenylalanine [cytosol] → ornithine [cytosol] + phenylalanine [extracellular]. MAR05945, encoded by SLC7A9 and SLC7A6 and SLC3A1. PMID 14770309, 14770310. Closed in the default model.
- Na+ [extracellular] + ornithine [cytosol] + valine [extracellular] → Na+ [cytosol] + ornithine [extracellular] + valine [cytosol]. MAR05889, encoded by SLC7A6. PMID 14770309, 14770310.
- ornithine [extracellular] + tyrosine [cytosol] → ornithine [cytosol] + tyrosine [extracellular]. MAR05946, encoded by SLC7A9 and SLC7A6 and SLC3A1. PMID 14770309, 14770310. Closed in the default model.
- Na+ [extracellular] + ornithine [cytosol] + threonine [extracellular] → Na+ [cytosol] + ornithine [extracellular] + threonine [cytosol]. MAR05894, encoded by SLC7A6. PMID 14770309, 14770310.
- ornithine [extracellular] + proline [cytosol] → ornithine [cytosol] + proline [extracellular]. MAR05949, encoded by SLC7A9 and SLC7A6 and SLC3A1. PMID 14770309, 14770310. Closed in the default model.
- lysine [mitochondria] + ornithine [cytosol] + H+ [inner mitochondria] → H+ [mitochondria] + lysine [cytosol] + ornithine [mitochondria]. MAR06301, encoded by SLC25A15 or SLC25A2. PMID 14598172.
- lysine [cytosol] + Na+ [extracellular] + valine [extracellular] → lysine [extracellular] + Na+ [cytosol] + valine [cytosol]. MAR05887, encoded by SLC7A6. PMID 14770309, 14770310.
- lysine [extracellular] + proline [cytosol] → lysine [cytosol] + proline [extracellular]. MAR05917, encoded by SLC7A9 and SLC7A6 and SLC3A1. PMID 14770309, 14770310. Closed in the default model.
- lysine [cytosol] + Na+ [extracellular] + threonine [extracellular] → lysine [extracellular] + Na+ [cytosol] + threonine [cytosol]. MAR05892, encoded by SLC7A6. PMID 14770309, 14770310.
- lysine [extracellular] + valine [cytosol] → lysine [cytosol] + valine [extracellular]. MAR05919, encoded by SLC7A9 and SLC7A6 and SLC3A1. PMID 14770309, 14770310.
- lysine [cytosol] + ornithine [mitochondria] + H+ [inner mitochondria] → H+ [mitochondria] + lysine [mitochondria] + ornithine [cytosol]. MAR06302, encoded by SLC25A15 or SLC25A2. PMID 14598172.
- H+ [cytosol] + lysine [mitochondria] → H+ [mitochondria] + lysine [cytosol]. MAR06321, encoded by SLC25A15 or SLC25A2. PMID 14598172, 8132483.
- lysine [cytosol] → lysine [peroxisome]. MAR08016, no gene assigned.
- lysine [cytosol] → lysine [nucleus]. MAR08918, no gene assigned. Closed in the default model.
- Na+ [extracellular] + valine [extracellular] → Na+ [cytosol] + valine [cytosol]. MAR05314, encoded by SLC6A15 or SLC6A19 or SLC6A14. PMID 12930836, 17322374. Closed in the default model.
- valine [cytosol] → valine [extracellular]. MAR05089, encoded by (SLC7A8 and SLC3A2) or SLC7A2 or SLC7A5 or SLC36A1 or SLC7A1 or SLC43A1 or SLC7A7 or SLC7A3 or SLC43A2. PMID 12930836, 16288981, 911815, 10049700, 10574970, 11389679, 11557028, 11564694, 12824232, 14574404. Closed in the default model.
- tryptophan [cytosol] + valine [extracellular] → tryptophan [extracellular] + valine [cytosol]. MAR05529, encoded by SLC7A5 or ABCA1. PMID 14770309, 14770310. Closed in the default model.
- Na+ [extracellular] + tryptophan [extracellular] → Na+ [cytosol] + tryptophan [cytosol]. MAR05317, encoded by SLC6A19 or SLC6A14. Closed in the default model.
- tryptophan [cytosol] → tryptophan [extracellular]. MAR05080, encoded by (SLC7A8 and SLC3A2) or SLC7A2 or SLC7A5 or SLC16A10 or SLC36A1 or SLC7A1 or SLC43A1 or SLC7A7 or SLC7A3 or SLC43A2. PMID 12930836, 16288981, 911815, 10049700, 10574970, 11389679, 11557028, 11564694, 12824232, 14574404. Closed in the default model.
- tryptophan [cytosol] + tyrosine [extracellular] ⇌ tryptophan [extracellular] + tyrosine [cytosol]. MAR05524, encoded by SLC7A5. PMID 14770309, 14770310.
- Na+ [extracellular] + tryptophan [extracellular] + tyrosine [cytosol] → Na+ [cytosol] + tryptophan [cytosol] + tyrosine [extracellular]. MAR05668, encoded by SLC7A6 or SLC7A5. PMID 14770309, 14770310.
- Na+ [extracellular] + tryptophan [cytosol] + tyrosine [extracellular] → Na+ [cytosol] + tryptophan [extracellular] + tyrosine [cytosol]. MAR05697, encoded by SLC7A6. PMID 14770309, 14770310.
- Na+ [extracellular] + tryptophan [extracellular] + valine [cytosol] → Na+ [cytosol] + tryptophan [cytosol] + valine [extracellular]. MAR05673, encoded by SLC7A6 or SLC7A5. PMID 14770309, 14770310.
- Na+ [extracellular] + tryptophan [cytosol] + valine [extracellular] → Na+ [cytosol] + tryptophan [extracellular] + valine [cytosol]. MAR05772, encoded by SLC7A6. PMID 14770309, 14770310.
- chloride [extracellular] + 2 Na+ [extracellular] + tryptophan [extracellular] → chloride [cytosol] + 2 Na+ [cytosol] + tryptophan [cytosol]. Transport of L-Tryptophan by Atb0 Transporter, encoded by SLC6A14. PMID 18195088. Closed in the default model.
- tryptophan [cytosol] + 3-hydroxy-L-kynurenine [extracellular] ⇌ 3-hydroxy-L-kynurenine [cytosol] + tryptophan [extracellular]. Transport of 3-Hydroxy-L-Kynurenine, encoded by SLC7A5.
- chloride [extracellular] + Na+ [extracellular] + tryptophan [extracellular] → chloride [cytosol] + Na+ [cytosol] + tryptophan [cytosol]. Tyrptophan Transport by B0At3, encoded by CLTRN and SLC6A18. Closed in the default model.
- tyrosine [cytosol] + valine [extracellular] ⇌ tyrosine [extracellular] + valine [cytosol]. MAR05546, encoded by SLC7A5. PMID 14770309, 14770310.
- Na+ [extracellular] + tyrosine [extracellular] → Na+ [cytosol] + tyrosine [cytosol]. MAR05318, encoded by SLC6A19 or SLC6A14. Closed in the default model.
- tyrosine [cytosol] → tyrosine [extracellular]. MAR05074, encoded by (SLC7A8 and SLC3A2) or SLC7A2 or SLC7A5 or SLC16A10 or SLC36A1 or SLC7A1 or SLC43A1 or SLC7A7 or SLC7A3 or SLC43A2. PMID 12930836, 16288981, 911815, 10049700, 10574970, 11389679, 11557028, 11564694, 12824232, 14574404. Closed in the default model.
- Na+ [extracellular] + tyrosine [extracellular] + valine [cytosol] → Na+ [cytosol] + tyrosine [cytosol] + valine [extracellular]. MAR05703, encoded by SLC7A6. PMID 14770309, 14770310.
- Na+ [extracellular] + tyrosine [cytosol] + valine [extracellular] → Na+ [cytosol] + tyrosine [extracellular] + valine [cytosol]. MAR05774, encoded by SLC7A6. PMID 14770309, 14770310.
- chloride [extracellular] + 2 Na+ [extracellular] + tyrosine [extracellular] → chloride [cytosol] + 2 Na+ [cytosol] + tyrosine [cytosol]. Transport of L-Tyrosine by Atb0 Transporter, encoded by SLC6A14. PMID 18195088. Closed in the default model.
- tyrosine [cytosol] + H+ [inner mitochondria] → H+ [mitochondria] + tyrosine [mitochondria]. MAR05099, no gene assigned. PMID 12930836, 16288981, 911815, 10049700, 10574970, 11389679, 11557028, 11564694, 12824232, 14574404. Closed in the default model.
- tyrosine [cytosol] → tyrosine [mitochondria]. Vesicular Transport, no gene assigned. PMID 10049700, 10574970, 11389679, 11557028, 11564694, 12824232, 12930836, 14574404, 16288981, 911815.
- chloride [extracellular] + Na+ [extracellular] + tyrosine [extracellular] → chloride [cytosol] + Na+ [cytosol] + tyrosine [cytosol]. Tyrosine Transport by B0At3, encoded by CLTRN and SLC6A18. Closed in the default model.
- Na+ [extracellular] + threonine [extracellular] + valine [cytosol] → Na+ [cytosol] + threonine [cytosol] + valine [extracellular]. MAR05794, encoded by SLC7A6. PMID 14770309, 14770310.
- Na+ [extracellular] + threonine [cytosol] + valine [extracellular] → Na+ [cytosol] + threonine [extracellular] + valine [cytosol]. MAR05779, encoded by SLC7A6. PMID 14770309, 14770310.
- chloride [extracellular] + 2 Na+ [extracellular] + threonine [extracellular] → chloride [cytosol] + 2 Na+ [cytosol] + threonine [cytosol]. Transport of L-Threonine by Atb0 Transporter, encoded by SLC6A14. PMID 18195088. Closed in the default model.
- lysine [extracellular] + threonine [cytosol] → lysine [cytosol] + threonine [extracellular]. MAR05920, encoded by SLC7A9 and SLC7A6 and SLC3A1. PMID 14770309, 14770310. Closed in the default model.
- ornithine [extracellular] + threonine [cytosol] → ornithine [cytosol] + threonine [extracellular]. MAR05952, encoded by SLC7A9 and SLC7A6 and SLC3A1. PMID 14770309, 14770310. Closed in the default model.
- threonine [cytosol] → threonine [mitochondria]. MAR05117, no gene assigned. PMID 911815, 12930836, 16288981. Closed in the default model.
- ornithine [extracellular] + valine [cytosol] → ornithine [cytosol] + valine [extracellular]. MAR05951, encoded by SLC7A9 and SLC7A6 and SLC3A1. PMID 14770309, 14770310. Closed in the default model.
- chloride [extracellular] + 2 Na+ [extracellular] + valine [extracellular] → chloride [cytosol] + 2 Na+ [cytosol] + valine [cytosol]. MAR09598, encoded by SLC6A9 or SLC6A14. Closed in the default model.
- valine [cytosol] + H+ [inner mitochondria] → H+ [mitochondria] + valine [mitochondria]. MAR05118, no gene assigned. Closed in the default model.